One subsystem of YL44 (AGStecher/OMM12-Resource), a genome-scale metabolic model of Akkermansia muciniphila: 3 reactions and 3 genes.

reaction | equation | compartment | EC | gene rule | PMID
O-acetyl-L-homoserine:methanethiol 3-amino-3-carboxypropyltransferase | MTTL + O-Acetyl-L-homoserine -> H+ + L-Methionine + Acetate | cytosol | 2.5.1.49 | QQR34081_1 or QQR34384_1 | -
O-acetyl-L-homoserine:hydrogen sulfide S-(3-amino-3-carboxypropyl)transferase | O-Acetyl-L-homoserine + H2S -> Acetate + Homocysteine | cytosol | 2.5.1.49 | QQR34081_1 or QQR34384_1 | -
O3-acetyl-L-serine:thiosulfate 2-amino-2-carboxyethyltransferase (reducing, L-cysteine-forming) | O-Acetyl-L-serine + H2S2O3 + trdrd -> H+ + Acetate + L-Cysteine + Sulfite + trdox | cytosol | 2.5.1.49 | QQR34081_1 or QQR34082_1 or QQR34384_1 | -

Genes: QQR34081_1, QQR34384_1, QQR34082_1

Subsystem: L-homocysteine biosynthesis